Naphthalene degradation in Acinetobacter guillouiae CIP 63 46
Subsystem of AGORA2 Acinetobacter guillouiae CIP 63 46, a genome-scale metabolic model of Acinetobacter guillouiae CIP 63 46, version 2.01. It holds 3 reactions and 3 genes.

1. salicylate,NADH:oxygen oxidoreductase (HSNOOX), EC 1.14.13.1
   4-Hydroxymethylsalicylate + 2 H+ + NADH + O2 -> 4-Hydroxymethylcatechol + CO2 + H2O + NAD+  (cytosol)
   Genes: F981_RS08185 or F981_RS20935 or F981_RS07955

2. salicylate,NADH:oxygen oxidoreductase (MCREAOOX), EC 1.14.13.1
   2 H+ + m-Cresotic acid + NADH + O2 -> 4-Methylcatechol + CO2 + H2O + NAD+  (cytosol)
   Genes: F981_RS20935 or F981_RS07955 or F981_RS08185

3. salicylate,NADH:oxygen oxidoreductase (SNOOX), EC 1.14.13.1
   3-Methylsalicylate + 2 H+ + NADH + O2 -> 3-Methylcatechol + CO2 + H2O + NAD+  (cytosol)
   Genes: F981_RS20935 or F981_RS07955 or F981_RS08185

Genes: F981_RS08185, F981_RS20935, F981_RS07955